One subsystem of AGORA2 Escherichia coli O104 H4 str 11 4623, a genome-scale metabolic model of Escherichia coli O104 H4 str 11 4623, version 2.01: 15 reactions and 23 genes.

1. 4-amino-5-hydroxymethyl-2-methylpyrimidine synthetase
   5-amino-1-(5-phospho-D-ribosyl)imidazole + H2O => 4-Amino-5-hydroxymethyl-2-methylpyrimidine + glycolaldehyde + 0.5 O2 + phosphate  (cytosol)
   Genes: EUJG_RS08320
   MetaNetX MNXR80464

2. hydroxymethylpyrimidine kinase (ATP), EC 2.7.1.49
   4-Amino-5-hydroxymethyl-2-methylpyrimidine + ATP => 4-Amino-2-methyl-5-phosphomethylpyrimidine + ADP + H+  (cytosol)
   Genes: EUJG_RS18385
   MetaNetX MNXR2985

3. phosphomethylpyrimidine kinase, EC 2.7.4.7
   4-Amino-2-methyl-5-phosphomethylpyrimidine + ATP => 2-Methyl-4-amino-5-hydroxymethylpyrimidine diphosphate + ADP  (cytosol)
   Genes: 1068616.3.1467_18.peg
   MetaNetX MNXR69768

4. thiamine-phosphate diphosphorylase, EC 2.5.1.3
   2-Methyl-4-amino-5-hydroxymethylpyrimidine diphosphate + 4-Methyl-5-(2-phosphoethyl)-thiazole + H+ => Diphosphate + Thiamin monophosphate  (cytosol)
   Genes: EUJG_RS08325
   MetaNetX MNXR55960

5. Thiamin Phosphatase, EC 3.1.3.1, 3.1.3.100, 3.1.3.2
   H2O + Thiamin monophosphate => phosphate + Thiamin  (cytosol)
   Genes: WP_001299673.1
   KEGG R02135; MetaNetX MNXR104823

6. thiamine kinase, EC 2.7.1.89
   ATP + Thiamin => ADP + H+ + Thiamin monophosphate  (cytosol)
   Genes: WP_001116554.1 or EUJG_RS24235

7. thiamine-phosphate kinase, EC 2.7.4.16
   ATP + Thiamin monophosphate => ADP + Thiamine diphosphate  (cytosol)
   Genes: EUJG_RS04045 or WP_000742107.1

8. Thiamine-phosphate diphosphorylase
   2-Methyl-4-amino-5-hydroxymethylpyrimidine diphosphate + 4-Methyl-5-[2-(phosphonooxy)ethyl]-1,3-thiazole-2-carboxylate + 2 H+ <=> CO2 + Diphosphate + Thiamin monophosphate  (cytosol)
   Genes: 1068616.3.3575_5.peg

9. thiaminase, EC 3.5.99.2
   H2O + Thiamin => 4-Amino-5-hydroxymethyl-2-methylpyrimidine + 4-Methyl-5-(2-hydroxyethyl)-thiazole + H+  (cytosol)
   Genes: WP_000766907.1 or EUJG_RS02875 or WP_001237072.1
   MetaNetX MNXR5106

10. hydroxyethylthiazole kinase, EC 2.7.1.50
   4-Methyl-5-(2-hydroxyethyl)-thiazole + ATP => 4-Methyl-5-(2-phosphoethyl)-thiazole + ADP + H+  (cytosol)
   Genes: WP_001195605.1 or EUJG_RS18380
   MetaNetX MNXR2946

11. 4-amino-2-methyl-5-phosphomethylpyrimidine synthetase
   5-amino-1-(5-phospho-D-ribosyl)imidazole + H2O + NAD+ => 4-Amino-2-methyl-5-phosphomethylpyrimidine + 2 Formate + 3 H+ + NADH  (cytosol)
   MetaNetX MNXR68362

12. 4-amino-2-methyl-5-phosphomethylpyrimidine synthetase
   5-amino-1-(5-phospho-D-ribosyl)imidazole + S-Adenosyl-L-methionine => 4-Amino-2-methyl-5-phosphomethylpyrimidine + carbon monoxide + 5-Deoxyadenosine + Formate + 2 H+ + L-methionine  (cytosol)
   Genes: 1068616.3.3576_16.peg

13. tRNA uracil 4-sulfurtransferase
   Adenylyl-[ThiS protein] + S-sulfanylcysteine-[IscS protein] + NADPH <=> AMP + HS-[IscS protein] + NADP+ + Thiocarboxy-[ThiS protein]  (cytosol)
   Genes: 1068616.3.4515_21.peg

14. Thiazole synthase
   1-deoxy-D-xylulose 5-phosphate + Iminoglycine + Thiocarboxy-[ThiS protein] <=> 2-[(2R,5Z)-2-Carboxy-4-methylthiazol-5(2H)-ylidene]ethyl phosphate + 2 H2O + H+ + [ThiS protein]  (cytosol)
   Genes: 1068616.3.3572.peg

15. thiazole phosphate synthesis
   ATP + L-cysteine + 1-deoxy-D-xylulose 5-phosphate + L-tyrosine => 4-Hydroxy-benzyl alcohol + 4-Methyl-5-(2-phosphoethyl)-thiazole + L-alanine + AMP + CO2 + H2O + H+ + Diphosphate  (cytosol)
   Genes: EUJG_RS08340 and unknown gene and (WP_001166230.1 or EUJG_RS08335) and WP_000144575.1 and unknown gene and EUJG_RS08330
   MetaNetX MNXR69971

Genes: EUJG_RS08320, 1068616.3.3576_16.peg, 1068616.3.3572.peg, WP_001195605.1, EUJG_RS18380, EUJG_RS18385, 1068616.3.1467_18.peg, 1068616.3.4515_21.peg, WP_001299673.1, EUJG_RS08340, WP_001166230.1, EUJG_RS08335, WP_000144575.1, EUJG_RS08330, WP_001116554.1, EUJG_RS24235, WP_000766907.1, EUJG_RS02875, WP_001237072.1, EUJG_RS04045, WP_000742107.1, EUJG_RS08325, 1068616.3.3575_5.peg

Subsystem: Thiamine metabolism